One subsystem of EMBL GEMs Adlercreutzia equolifaciens DSM 19450, a genome-scale metabolic model of Adlercreutzia equolifaciens DSM 19450: 4 reactions and 4 genes.
The model file names no subsystems; reactions are grouped by the subsystem or pathway that their identifiers have in BiGG, VMH, KEGG or MetaCyc, so a group may be only a fragment of its pathway.

1. Acetate kinase, EC 2.7.2.15
   Acetate + ATP <=> Acetyl phosphate + ADP  (cytosol)
   Genes: AEQU_RS01310 or AEQU_RS05085

2. Phosphotransacetylase, EC 2.3.1.8
   Acetyl-CoA + Phosphate <=> Acetyl phosphate + CoA  (cytosol)
   Genes: WP_041715103.1

3. D-Lactaldehyde NAD+ oxidoreductase (glutathione-formylating)
   Reduced glutathione + D-Lactaldehyde + NAD+ <=> H+ + (R)-S-Lactoylglutathione + NADH  (cytosol)

4. Oxaloacetate decarboxylase, EC 4.1.1.3
   H+ + Oxaloacetate => CO2 + Pyruvate  (cytosol)
   Genes: accB

Genes: AEQU_RS01310, AEQU_RS05085, accB, WP_041715103.1

Subsystem: Pyruvate metabolism